AGORA2 Enterococcus faecalis B2277: Cell wall biosynthesis
Organism: Enterococcus faecalis B2277
64 reactions and 29 genes.

1. CDP-glycerol polyglycerophosphate glycerophosphotransferase
   N-Acetyl-beta-D-mannosaminyl-1,4-N-acetyl-D- glucosaminyldiphosphoundecaprenol + 45 CDPglycerol <-> 45 CMP + 45 H+ + Prenol-45n teichoic acid  (cytosol)
   Genes: SOE_RS15075 and SOE_RS09005

2. D-alanine-polyphosphoribitol ligase
   45 D-alanine + 45 ATP + Prenol-45n teichoic acid -> 45 AMP + 45 H2O + 45 Diphosphate + Prenol-45n teichoic acid-alanine substituted  (cytosol)
   Genes: SOE_RS16090 and SOE_RS16075 and SOE_RS16080 and SOE_RS16085

3. Teichoic acid D-alanine substituted export
   Peptidoglycan polymer (n-1 subunits) + Prenol-45n teichoic acid-alanine substituted <-> glycerol teichoic acid (n=45), linked, D-ala substituted + Undecaprenyl phosphate  (cytosol)
   Genes: (SOE_RS15040 or SOE_RS13855) and (SOE_RS13860 or SOE_RS15035)

4. UDP-N-acetylglucosamine:undecaprenylphosphate N-acetylglucosamine -1-phosphate transferase, EC 2.7.8.33
   UDP-N-acetyl-alpha-D-glucosamine(2-) + Undecaprenyl phosphate -> UMP + Undecaprenyl diphospho N-acetyl-glucosamine  (cytosol)
   Genes: SOE_RS13920

5. Minor teichoic acid synthesis (n=30)
   H2O + 30 UDP-N-acetyl-D-galactosamine(2-) + 30 UDPglucose <-> minor teichoic acid (acetylgalactosamine glucose phosphate, n=30) + 30 UDP + 30 UMP  (cytosol)

6. phospho-N-acetylmuramoyl-pentapeptide-transferase (gamma-glutamate), EC 2.7.8.13
   UDP-N-acetylmuramoyl-L-alanyl-gamma-D-glutamyl-L-lysyl-D-alanyl-D-alanine + Undecaprenyl phosphate -> Undecaprenyl-diphospho-N-acetylmuramoyl-L-alanyl-gamma-D-glutamyl-L-lysyl-D-alanyl-D-alanine + UMP  (cytosol)
   Genes: SOE_RS08040

7. UDP-N-acetylglucosamine-N-acetylmuramyl-(pentapeptide)pyrophosphoryl-undecaprenol N-acetylglucosamine transferase, EC 2.4.1.227
   Undecaprenyl-diphospho-N-acetylmuramoyl-L-alanyl-gamma-D-glutamyl-L-lysyl-D-alanyl-D-alanine + UDP-N-acetyl-alpha-D-glucosamine(2-) -> H+ + Undecaprenyl-diphospho-N-acetylmuramoyl-(N-acetylglucosamine)-L-alanyl-gamma-D-glutamyl-L-lysyl-D-alanyl-D-alanine + UDP  (cytosol)
   Genes: SOE_RS08050

8. glutamine synthetase (uaaGgla), EC 6.3.1.2
   ATP + Ammonium + Undecaprenyl-diphospho-N-acetylmuramoyl-(N-acetylglucosamine)-L-alanyl-gamma-D-glutamyl-L-lysyl-D-alanyl-D-alanine -> ADP + H+ + phosphate + Undecaprenyl-diphospho-N-acetylmuramoyl-(N-acetylglucosamine)-L-alanyl-D-isoglutaminyl-L-lysyl-D-alanyl-D-alanine  (cytosol)
   Genes: SOE_RS13745

9. phospho-N-acetylmuramoyl-pentapeptide-transferase (meso-2,6-diaminopimelate), EC 2.7.8.13
   Undecaprenyl phosphate + UDP-N-acetylmuramoyl-L-alanyl-D-glutamyl-meso-2,6-diaminopimeloyl-D-alanyl-D-alanine -> Undecaprenyl-diphospho-N-acetylmuramoyl-L-alanyl-D-glutamyl-meso-2,6-diaminopimeloyl-D-alanyl-D-alanine + UMP  (cytosol)
   Genes: SOE_RS08040

10. UDP-N-acetylglucosamine-N-acetylmuramyl-(pentapeptide)pyrophosphoryl-undecaprenol N-acetylglucosamine transferase, EC 2.4.1.227
   UDP-N-acetyl-alpha-D-glucosamine(2-) + Undecaprenyl-diphospho-N-acetylmuramoyl-L-alanyl-D-glutamyl-meso-2,6-diaminopimeloyl-D-alanyl-D-alanine -> H+ + Undecaprenyl-diphospho-N-acetylmuramoyl-(N-acetylglucosamine)-L-ala-D-glu-meso-2,6-diaminopimeloyl-D-ala-D-ala + UDP  (cytosol)
   Genes: SOE_RS08050

11. glutamine synthetase (uaagmda), EC 6.3.1.2
   ATP + Ammonium + Undecaprenyl-diphospho-N-acetylmuramoyl-(N-acetylglucosamine)-L-ala-D-glu-meso-2,6-diaminopimeloyl-D-ala-D-ala -> ADP + H+ + phosphate + Undecaprenyl-diphospho-N-acetylmuramoyl-(N-acetylglucosamine)-L-alanyl-D-glutaminyl-meso-2,6-diaminopimeloyl-D-alanyl-D-alanine  (cytosol)
   Genes: SOE_RS13745

12. Peptidoglycan subunit synthesis
   Peptidoglycan polymer (n-1 subunits) + H+ + Undecaprenyl-diphospho-N-acetylmuramoyl-(N-acetylglucosamine)-L-ala-D-glu-meso-2,6-diaminopimeloyl-D-ala-D-ala -> Peptidoglycan polymer (n subunits) + CO2 + Undecaprenyl diphosphate  (cytosol)
   Genes: SOE_RS11735 or SOE_RS08885 or SOE_RS06570

13. undecaprenyl-diphosphatase, EC 3.6.1.27
   H2O + Undecaprenyl diphosphate -> H+ + phosphate + Undecaprenyl phosphate  (cytosol)
   Genes: SOE_RS14820

14. Teichoic acid glucose substituted export
   Peptidoglycan polymer (n-1 subunits) + Prenol-45n teichoic acid-glucose substituted <-> glycerol teichoic acid (n=45), linked, glucose substituted + Undecaprenyl phosphate  (cytosol)
   Genes: (SOE_RS15040 or SOE_RS13855) and (SOE_RS13860 or SOE_RS15035)

15. Teichoic acid unsubstituted export
   Peptidoglycan polymer (n-1 subunits) + Prenol-45n teichoic acid <-> glycerol teichoic acid (n=45), linked, unsubstituted + Undecaprenyl phosphate  (cytosol)
   Genes: (SOE_RS13855 or SOE_RS15040) and (SOE_RS15035 or SOE_RS13860)

16. Polyglycerol-phosphate alpha-glucosyltransferase
   Prenol-45n teichoic acid + 45 UDPglucose <-> 45 H+ + Prenol-45n teichoic acid-glucose substituted + 45 UDP  (cytosol)

17. Ethanolamine ammonia-lyase, EC 4.3.1.7
   Ethanolamine -> Acetaldehyde + Ammonium  (cytosol)
   Genes: SOE_RS11210 or SOE_RS11205

18. glucosamine-1-phosphate N-acetyltransferase, EC 2.3.1.157
   Acetyl-CoA + D-Glucosamine 1-phosphate -> N-Acetyl-D-glucosamine 1-phosphate + CoA + H+  (cytosol)
   Genes: 1157386.3.101_5_4.peg

19. glutamine synthetase (uaaAgld), EC 6.3.1.2
   ATP + Ammonium + Undecaprenyl-diphospho-N-acetylmuramoyl-(N-acetylglucosamine)-L-alanyl-D-glutamyl-L-lysyl-D-alanyl-D-alanine -> ADP + H+ + phosphate + Undecaprenyl-diphospho-N-acetylmuramoyl-(N-acetylglucosamine)-L-alanyl-D-glutaminyl-L-lysyl-D-alanyl-D-alanine  (cytosol)
   Genes: SOE_RS13745

20. Hexadecanoyl(palmitoyl)-glycerol-3-phosphate O-acyltransferase
   Glycerol 3-phosphate + fa6coa,Iso-C16:0 CoA Isohexadecanoyl-CoA <-> 1-hexadecanoyl-sn-glycerol 3-phosphate + CoA  (cytosol)
   Genes: SOE_RS18270 and SOE_RS11265

21. isoheptadecanoyl-UDP-glucosyltransferase (monoglucosyl)
   1,2-Diisoheptadecanoyl-sn-glycerol + UDPglucose <-> H+ + Monoglucosyl-1,2 diisoheptadecanoylglycerol + UDP  (cytosol)

22. isoheptadecanoyl-UDP-glucosyltransferase (diglucosyl)
   Monoglucosyl-1,2 diisoheptadecanoylglycerol + UDPglucose <-> Diglucosyl-1,2 diisoheptadecanoylglycerol + H+ + UDP  (cytosol)

23. isoheptadecanoyl-lipoteichoic acid synthesis (n=24), linked, unsubstituted, EC 2.7.8.12
   24 CDPglycerol + Diglucosyl-1,2 diisoheptadecanoylglycerol <-> 24 CMP + 24 H+ + Isoheptadecanoyllipoteichoic acid (n=24), linked, unsubstituted  (cytosol)
   Genes: SOE_RS15075

24. Isoheptadecanoyl-lipoteichoic acid synthesis n=24 linked glucose substituted
   Isoheptadecanoyllipoteichoic acid (n=24), linked, unsubstituted + 24 UDPglucose <-> 24 H+ + Isoheptadecanoyllipoteichoic acid (n=24), linked, glucose substituted + 24 UDP  (cytosol)

25. Isoheptadecanoyl-lipoteichoic acid synthesis n=24 unlinked D-alanine substituted
   24 D-alanine + 24 ATP + Isoheptadecanoyllipoteichoic acid (n=24), linked, unsubstituted -> 24 AMP + 24 H2O + Isoheptadecanoyllipoteichoic acid (n=24), linked, D-alanine substituted + 24 Diphosphate  (cytosol)
   Genes: SOE_RS16075

26. isoheptadecanoyl-lipoteichoic acid synthesis (n=24), linked, N-acetylglucosamine substituted, EC 2.7.8.-
   Isoheptadecanoyllipoteichoic acid (n=24), linked, unsubstituted + 24 UDP-N-acetyl-alpha-D-glucosamine(2-) <-> 24 H+ + Isoheptadecanoyllipoteichoic acid (n=24), linked, N-acetyl-D-glucosamine + 24 UDP  (cytosol)
   Genes: SOE_RS13920

27. phosphoglucosamine mutase, EC 5.4.2.10
   D-Glucosamine 1-phosphate <-> D-Glucosamine 6-phosphate  (cytosol)
   Genes: 1157386.3.2154_3.peg

28. Stearoyl-glycerol-3-phosphate O-acyltransferase
   Glycerol 3-phosphate + Stearoyl-CoA (n-C18:0CoA) -> 1-octadecanoyl-sn-glycerol 3-phosphate + CoA  (cytosol)
   Genes: SOE_RS11265 and SOE_RS18270

29. Stearoyl-UDP-glucosyltransferase monoglucosyl
   1,2-Diacyl-sn-glycerol (dioctadecanoyl, n-C18:0) + UDPglucose -> H+ + Monoglucosyl-1,2 distearoylglycerol + UDP  (cytosol)

30. Stearoyl-UDP-glucosyltransferase diglucosyl
   Monoglucosyl-1,2 distearoylglycerol + UDPglucose -> Diglucosyl-1,2 distearoylglycerol + H+ + UDP  (cytosol)

31. stearoyl-lipoteichoic acid synthesis (n=24), linked, unsubstituted, EC 2.7.8.12
   24 CDPglycerol + Diglucosyl-1,2 distearoylglycerol <-> 24 CMP + 24 H+ + Stearoyllipoteichoic acid (n=24), linked, unsubstituted  (cytosol)
   Genes: SOE_RS15075

32. Stearoyl-lipoteichoic acsd synthesis n=24 linked glucose substituted
   Stearoyllipoteichoic acid (n=24), linked, unsubstituted + 24 UDPglucose <-> 24 H+ + Stearoyllipoteichoic acid (n=24), linked, glucose substituted + 24 UDP  (cytosol)

33. Stearoyl-lipoteichoic acid synthesis n=24 unlinked D-alanine substituted
   24 D-alanine + 24 ATP + Stearoyllipoteichoic acid (n=24), linked, unsubstituted -> 24 AMP + 24 H2O + 24 Diphosphate + Stearoyllipoteichoic acid (n=24), linked, D-alanine substituted  (cytosol)
   Genes: SOE_RS16075

34. stearoyl-lipoteichoic acid synthesis (n=24), linked, N-acetylglucosamine substituted, EC 2.7.8.-
   Stearoyllipoteichoic acid (n=24), linked, unsubstituted + 24 UDP-N-acetyl-alpha-D-glucosamine(2-) <-> 24 H+ + Stearoyllipoteichoic acid (n=24), linked, N-acetyl-D-glucosamine + 24 UDP  (cytosol)
   Genes: SOE_RS13920

35. Tetradecanoyl-CoA(myristoyl)-glycerol-3-phosphate O-acyltransferase
   Glycerol 3-phosphate + Tetradecanoyl-CoA (n-C14:0CoA) <-> 1-tetradecanoyl-sn-glycerol 3-phosphate + CoA  (cytosol)
   Genes: SOE_RS18270 and SOE_RS11265

36. DTDP-4-Dehydrorhamnose 3, 5-Epimerase, EC 5.1.3.13
   dTDP-4-dehydro-6-deoxy-alpha-D-glucose(2-) -> dTDP-4-dehydro-6-deoxy-L-mannose(2-)  (cytosol)
   Genes: SOE_RS13895

37. myristoyl-lipoteichoic acid synthesis (n=24), linked, unsubstituted, EC 2.7.8.12
   24 CDPglycerol + Diglucosyl-1,2 dimyristoylglycerol <-> 24 CMP + 24 H+ + Myristoyllipoteichoic acid (n=24), linked, unsubstituted  (cytosol)
   Genes: SOE_RS15075

38. Myristoyl-lipoteichoic acid synthesis n=24 unlinked D-alanine substituted
   24 D-alanine + 24 ATP + Myristoyllipoteichoic acid (n=24), linked, unsubstituted -> 24 AMP + 24 H2O + Myristoyllipoteichoic acid (n=24), linked, D-alanine substituted + 24 Diphosphate  (cytosol)
   Genes: SOE_RS16075

39. myristoyl-lipoteichoic acid synthesis (n=24), linked, N-acetylglucosamine substituted, EC 2.7.8.-
   Myristoyllipoteichoic acid (n=24), linked, unsubstituted + 24 UDP-N-acetyl-alpha-D-glucosamine(2-) <-> 24 H+ + Myristoyllipoteichoic acid (n=24), linked, N-acetyl-D-glucosamine + 24 UDP  (cytosol)
   Genes: SOE_RS13920

40. palmitoyl-lipoteichoic acid synthesis (n=24), linked, unsubstituted, EC 2.7.8.12
   24 CDPglycerol + Diglucosyl-1,2 dipalmitoylglycerol <-> 24 CMP + 24 H+ + Palmitoyllipoteichoic acid (n=24), linked, unsubstituted  (cytosol)
   Genes: SOE_RS15075

41. Palmitoyl-lipoteichoic acid synthesis n=24 unlinked D-alanine substituted
   24 D-alanine + 24 ATP + Palmitoyllipoteichoic acid (n=24), linked, unsubstituted -> 24 AMP + 24 H2O + Palmitoyllipoteichoic acid (n=24), linked, D-alanine substituted + 24 Diphosphate  (cytosol)
   Genes: SOE_RS16075

42. palmitoyl-lipoteichoic acid synthesis (n=24), linked, N-acetylglucosamine substituted, EC 2.7.8.-
   Palmitoyllipoteichoic acid (n=24), linked, unsubstituted + 24 UDP-N-acetyl-alpha-D-glucosamine(2-) <-> 24 H+ + Palmitoyllipoteichoic acid (n=24), linked, N-acetyl-D-glucosamine + 24 UDP  (cytosol)
   Genes: SOE_RS13920

43. anteisopentadecanoyl-lipoteichoic acid synthesis (n=24), linked, unsubstituted, EC 2.7.8.12
   24 CDPglycerol + Diglucosyl-1,2 dianteisopentadecanoylglycerol <-> Anteisopentadecanoyllipoteichoic acid (n=24), linked, unsubstituted + 24 CMP + 24 H+  (cytosol)
   Genes: SOE_RS15075

44. Anteisopentadecanoyl-lipoteichoic acid synthesis n=24 unlinked D-alanine substituted
   Anteisopentadecanoyllipoteichoic acid (n=24), linked, unsubstituted + 24 D-alanine + 24 ATP -> Anteisopentadecanoyllipoteichoic acid (n=24), linked, D-alanine substituted + 24 AMP + 24 H2O + 24 Diphosphate  (cytosol)
   Genes: SOE_RS16075

45. anteisopentadecanoyl-lipoteichoic acid synthesis (n=24), linked, N-acetylglucosamine substituted, EC 2.7.8.-
   Anteisopentadecanoyllipoteichoic acid (n=24), linked, unsubstituted + 24 UDP-N-acetyl-alpha-D-glucosamine(2-) <-> Anteisopentadecanoyllipoteichoic acid (n=24), linked, N-acetyl-D-glucosamine + 24 H+ + 24 UDP  (cytosol)
   Genes: SOE_RS13920

46. anteisoheptadecanoyl-lipoteichoic acid synthesis (n=24), linked, unsubstituted, EC 2.7.8.12
   24 CDPglycerol + Diglucosyl-1,2 dianteisoheptadecanoylglycerol <-> Anteisoheptadecanoyllipoteichoic acid (n=24), linked, unsubstituted + 24 CMP + 24 H+  (cytosol)
   Genes: SOE_RS15075

47. Anteisoheptadecanoyl-lipoteichoic acid synthesis n=24 linked glucose substituted
   Anteisoheptadecanoyllipoteichoic acid (n=24), linked, unsubstituted + 24 UDPglucose <-> Anteisoheptadecanoyllipoteichoic acid (n=24), linked, glucose substituted + 24 H+ + 24 UDP  (cytosol)

48. Anteisoheptadecanoyl-lipoteichoic acid synthesis n=24 unlinked D-alanine substituted
   Anteisoheptadecanoyllipoteichoic acid (n=24), linked, unsubstituted + 24 D-alanine + 24 ATP -> Anteisoheptadecanoyllipoteichoic acid (n=24), linked, D-alanine substituted + 24 AMP + 24 H2O + 24 Diphosphate  (cytosol)
   Genes: SOE_RS16075

49. anteisoheptadecanoyl-lipoteichoic acid synthesis (n=24), linked, N-acetylglucosamine substituted, EC 2.7.8.-
   Anteisoheptadecanoyllipoteichoic acid (n=24), linked, unsubstituted + 24 UDP-N-acetyl-alpha-D-glucosamine(2-) <-> Anteisoheptadecanoyllipoteichoic acid (n=24), linked, N-acetyl-D-glucosamine + 24 H+ + 24 UDP  (cytosol)
   Genes: SOE_RS13920

50. isotetradecanoyl-lipoteichoic acid synthesis (n=24), linked, unsubstituted, EC 2.7.8.12
   24 CDPglycerol + Diglucosyl-1,2 diisotetradecanoylglycerol <-> 24 CMP + 24 H+ + Isotetradecanoyllipoteichoic acid (n=24), linked, unsubstituted  (cytosol)
   Genes: SOE_RS15075

51. Isotetradecanoyl-lipoteichoic acid synthesis n=24 unlinked D-alanine substituted
   24 D-alanine + 24 ATP + Isotetradecanoyllipoteichoic acid (n=24), linked, unsubstituted -> 24 AMP + 24 H2O + Isotetradecanoyllipoteichoic acid (n=24), linked, D-alanine substituted + 24 Diphosphate  (cytosol)
   Genes: SOE_RS16075

52. isotetradecanoyl-lipoteichoic acid synthesis (n=24), linked, N-acetylglucosamine substituted, EC 2.7.8.-
   Isotetradecanoyllipoteichoic acid (n=24), linked, unsubstituted + 24 UDP-N-acetyl-alpha-D-glucosamine(2-) <-> 24 H+ + Isotetradecanoyllipoteichoic acid (n=24), linked, N-acetyl-D-glucosamine + 24 UDP  (cytosol)
   Genes: SOE_RS13920

53. isopentadecanoyl-lipoteichoic acid synthesis (n=24), linked, unsubstituted, EC 2.7.8.12
   24 CDPglycerol + Diglucosyl-1,2 diisopentadecanoylglycerol <-> 24 CMP + 24 H+ + Isopentadecanoyllipoteichoic acid (n=24), linked, unsubstituted  (cytosol)
   Genes: SOE_RS15075

54. Isopentadecanoyl-lipoteichoic acid synthesis n=24 unlinked D-alanine substituted
   24 D-alanine + 24 ATP + Isopentadecanoyllipoteichoic acid (n=24), linked, unsubstituted -> 24 AMP + 24 H2O + Isopentadecanoyllipoteichoic acid (n=24), linked, D-alanine substituted + 24 Diphosphate  (cytosol)
   Genes: SOE_RS16075

55. isopentadecanoyl-lipoteichoic acid synthesis (n=24), linked, N-acetylglucosamine substituted, EC 2.7.8.-
   Isopentadecanoyllipoteichoic acid (n=24), linked, unsubstituted + 24 UDP-N-acetyl-alpha-D-glucosamine(2-) <-> 24 H+ + Isopentadecanoyllipoteichoic acid (n=24), linked, N-acetyl-D-glucosamine + 24 UDP  (cytosol)
   Genes: SOE_RS13920

56. isohexadecanoyl-lipoteichoic acid synthesis (n=24), linked, unsubstituted, EC 2.7.8.12
   24 CDPglycerol + Diglucosyl-1,2 diisohexadecanoylglycerol <-> 24 CMP + 24 H+ + Isohexadecanoyllipoteichoic acid (n=24), linked, unsubstituted  (cytosol)
   Genes: SOE_RS15075

57. Isohexadecanoyl-lipoteichoic acid synthesis n=24 unlinked D-alanine substituted
   24 D-alanine + 24 ATP + Isohexadecanoyllipoteichoic acid (n=24), linked, unsubstituted -> 24 AMP + 24 H2O + Isohexadecanoyllipoteichoic acid (n=24), linked, D-alanine substituted + 24 Diphosphate  (cytosol)
   Genes: SOE_RS16075

58. isohexadecanoyl-lipoteichoic acid synthesis (n=24), linked, N-acetylglucosamine substituted, EC 2.7.8.-
   Isohexadecanoyllipoteichoic acid (n=24), linked, unsubstituted + 24 UDP-N-acetyl-alpha-D-glucosamine(2-) <-> 24 H+ + Isohexadecanoyllipoteichoic acid (n=24), linked, N-acetyl-D-glucosamine + 24 UDP  (cytosol)
   Genes: SOE_RS13920

59. UDP-N-acetylenolpyruvoylglucosamine reductase, EC 1.1.1.158
   H+ + NADPH + UDP-N-acetyl-3-O-(1-carboxyvinyl)-D-glucosamine -> NADP+ + UDP-N-acetylmuramate  (cytosol)
   Genes: SOE_RS16015

60. UDP-N-acetylmuramoyl-L-alanine synthetase, EC 6.3.2.8
   L-alanine + ATP + UDP-N-acetylmuramate -> ADP + H+ + phosphate + UDP-N-acetylmuramoyl-L-alanine  (cytosol)
   Genes: SOE_RS12520

61. UDP-N-acetylmuramoyl-L-alanyl-D-glutamate synthetase, EC 6.3.2.9
   ATP + D-Glutamate + UDP-N-acetylmuramoyl-L-alanine -> ADP + H+ + phosphate + UDP-N-acetylmuramoyl-L-alanyl-D-glutamate  (cytosol)
   Genes: SOE_RS08045

62. UDP-N-acetylmuramoyl-L-alanyl-D-glutamyl-meso-2,6-diaminopimelate synthetase, EC 6.3.2.13
   meso-2,6-Diaminoheptanedioate + ATP + UDP-N-acetylmuramoyl-L-alanyl-D-glutamate -> ADP + H+ + phosphate + UDP-N-acetylmuramoyl-L-alanyl-D-gamma-glutamyl-meso-2,6-diaminopimelate  (cytosol)

63. UDP-N-acetylmuramoyl-L-alanyl-D-glutamyl-meso-2,6-diaminopimeloyl-D-alanyl-D-alanine synthetase, EC 6.3.2.15
   D-Alanyl-D-alanine + ATP + UDP-N-acetylmuramoyl-L-alanyl-D-gamma-glutamyl-meso-2,6-diaminopimelate -> ADP + H+ + phosphate + UDP-N-acetylmuramoyl-L-alanyl-D-glutamyl-meso-2,6-diaminopimeloyl-D-alanyl-D-alanine  (cytosol)

64. Undecaprenyl diphosphate synthase, EC 2.5.1.31
   Farnesyl diphosphate + 8 Isopentenyl diphosphate -> 8 Diphosphate + Undecaprenyl diphosphate  (cytosol)
   Genes: SOE_RS15085

Genes: SOE_RS13920, SOE_RS16090, SOE_RS16075, SOE_RS16080, SOE_RS16085, SOE_RS15075, SOE_RS09005, SOE_RS11210, SOE_RS11205, 1157386.3.101_5_4.peg, SOE_RS13745, SOE_RS18270, SOE_RS11265, SOE_RS08040, SOE_RS11735, SOE_RS08885, SOE_RS06570, 1157386.3.2154_3.peg, SOE_RS13895, SOE_RS15040, SOE_RS13855, SOE_RS13860, SOE_RS15035, SOE_RS08050, SOE_RS08045, SOE_RS12520, SOE_RS16015, SOE_RS14820, SOE_RS15085